Fatty acid biosynthesis - Alteromonas sp. 4B03
KEGG pathway alts00061
Organism: Alteromonas sp. 4B03 (Prokaryotes > Bacteria > other Gammaproteobacteria > Alteromonas)
Derived from the reference map by orthology, which does not show that the pathway is active here.
Only part of this genome's gene assignments is listed here.
Class: Metabolism > Lipid metabolism

Reactions
* Acetyl-[acyl-carrier protein] + Malonyl-[acyl-carrier protein] => Acetoacetyl-[acp]. Acetyl-[acyl-carrier protein] + Malonyl-[acyl-carrier protein] <=> Acetoacetyl-[acp] + CO2 + Acyl-carrier protein (R04355, EC 2.3.1.41). Catalysed by 3-oxoacyl-[acyl-carrier-protein] synthase I: fabB (VYL94_12160).
* (3R)-3-Hydroxybutanoyl-[acyl-carrier protein] <=> But-2-enoyl-[acyl-carrier protein]. (3R)-3-Hydroxybutanoyl-[acyl-carrier protein] <=> But-2-enoyl-[acyl-carrier protein] + H2O (R04428, EC 4.2.1.59). Catalysed by 3-hydroxyacyl-[acyl-carrier protein] dehydratase / trans-2-decenoyl-[acyl-carrier protein] isomerase: fabA (VYL94_09985).
* Butyryl-[acp] + Malonyl-[acyl-carrier protein] => 3-Oxohexanoyl-[acp]. Butyryl-[acp] + Malonyl-[acyl-carrier protein] <=> 3-Oxohexanoyl-[acp] + CO2 + Acyl-carrier protein (R04952, EC 2.3.1.41). Catalysed by 3-oxoacyl-[acyl-carrier-protein] synthase I: fabB.
* (3R)-3-Hydroxyhexanoyl-[acyl-carrier protein] <=> trans-Hex-2-enoyl-[acp]. (3R)-3-Hydroxyhexanoyl-[acyl-carrier protein] <=> trans-Hex-2-enoyl-[acp] + H2O (R04954, EC 4.2.1.59). Catalysed by 3-hydroxyacyl-[acyl-carrier protein] dehydratase / trans-2-decenoyl-[acyl-carrier protein] isomerase: fabA.
* Hexanoyl-[acp] + Malonyl-[acyl-carrier protein] => 3-Oxooctanoyl-[acp]. Hexanoyl-[acp] + Malonyl-[acyl-carrier protein] <=> 3-Oxooctanoyl-[acp] + CO2 + Acyl-carrier protein (R04957, EC 2.3.1.41). Catalysed by 3-oxoacyl-[acyl-carrier-protein] synthase I: fabB.
* (3R)-3-Hydroxyoctanoyl-[acyl-carrier protein] <=> trans-Oct-2-enoyl-[acp]. (3R)-3-Hydroxyoctanoyl-[acyl-carrier protein] <=> trans-Oct-2-enoyl-[acp] + H2O (R04537, EC 4.2.1.59). Catalysed by 3-hydroxyacyl-[acyl-carrier protein] dehydratase / trans-2-decenoyl-[acyl-carrier protein] isomerase: fabA.
* Octanoyl-[acp] + Malonyl-[acyl-carrier protein] => 3-Oxodecanoyl-[acp]. Octanoyl-[acp] + Malonyl-[acyl-carrier protein] <=> 3-Oxodecanoyl-[acp] + CO2 + Acyl-carrier protein (R04960, EC 2.3.1.41). Catalysed by 3-oxoacyl-[acyl-carrier-protein] synthase I: fabB.
* (3R)-3-Hydroxydecanoyl-[acyl-carrier protein] <=> trans-Dec-2-enoyl-[acp]. (3R)-3-Hydroxydecanoyl-[acyl-carrier protein] <=> trans-Dec-2-enoyl-[acp] + H2O (R04535, EC 4.2.1.59). Catalysed by 3-hydroxyacyl-[acyl-carrier protein] dehydratase / trans-2-decenoyl-[acyl-carrier protein] isomerase: fabA.
* Decanoyl-[acp] + Malonyl-[acyl-carrier protein] => 3-Oxododecanoyl-[acp]. Decanoyl-[acp] + Malonyl-[acyl-carrier protein] <=> 3-Oxododecanoyl-[acp] + CO2 + Acyl-carrier protein (R04963, EC 2.3.1.41). Catalysed by 3-oxoacyl-[acyl-carrier-protein] synthase I: fabB.
* (3R)-3-Hydroxydodecanoyl-[acyl-carrier protein] <=> trans-Dodec-2-enoyl-[acp]. (3R)-3-Hydroxydodecanoyl-[acyl-carrier protein] <=> trans-Dodec-2-enoyl-[acp] + H2O (R04965, EC 4.2.1.59). Catalysed by 3-hydroxyacyl-[acyl-carrier protein] dehydratase / trans-2-decenoyl-[acyl-carrier protein] isomerase: fabA.
* Dodecanoyl-[acyl-carrier protein] + Malonyl-[acyl-carrier protein] => 3-Oxotetradecanoyl-[acp]. Dodecanoyl-[acyl-carrier protein] + Malonyl-[acyl-carrier protein] <=> 3-Oxotetradecanoyl-[acp] + CO2 + Acyl-carrier protein (R04726, EC 2.3.1.41). Catalysed by 3-oxoacyl-[acyl-carrier-protein] synthase I: fabB.
* (3R)-3-Hydroxytetradecanoyl-[acyl-carrier protein] <=> trans-Tetradec-2-enoyl-[acp]. (3R)-3-Hydroxytetradecanoyl-[acyl-carrier protein] <=> trans-Tetradec-2-enoyl-[acp] + H2O (R04568, EC 4.2.1.59). Catalysed by 3-hydroxyacyl-[acyl-carrier protein] dehydratase / trans-2-decenoyl-[acyl-carrier protein] isomerase: fabA.
* Tetradecanoyl-[acp] + Malonyl-[acyl-carrier protein] => 3-Oxohexadecanoyl-[acp]. Tetradecanoyl-[acp] + Malonyl-[acyl-carrier protein] <=> 3-Oxohexadecanoyl-[acp] + CO2 + Acyl-carrier protein (R04968, EC 2.3.1.41). Catalysed by 3-oxoacyl-[acyl-carrier-protein] synthase I: fabB.
* (3R)-3-Hydroxypalmitoyl-[acyl-carrier protein] <=> trans-Hexadec-2-enoyl-[acp]. (3R)-3-Hydroxypalmitoyl-[acyl-carrier protein] <=> trans-Hexadec-2-enoyl-[acp] + H2O (R04544, EC 4.2.1.59). Catalysed by 3-hydroxyacyl-[acyl-carrier protein] dehydratase / trans-2-decenoyl-[acyl-carrier protein] isomerase: fabA.
* Acetyl-CoA <=> Malonyl-CoA. ATP + Acetyl-CoA + HCO3- <=> ADP + Orthophosphate + Malonyl-CoA (R00742, EC 6.4.1.2). Catalysed by acetyl-CoA carboxylase, biotin carboxylase subunit: accC (VYL94_19335).
* Acyl-[acyl-carrier protein] + Malonyl-[acyl-carrier protein] => 3-Oxoacyl-[acyl-carrier protein]. Acyl-[acyl-carrier protein] + Malonyl-[acyl-carrier protein] <=> 3-Oxoacyl-[acyl-carrier protein] + CO2 + Acyl-carrier protein (R02768, EC 2.3.1.41). Catalysed by 3-oxoacyl-[acyl-carrier-protein] synthase I: fabB.
* (3R)-3-Hydroxyacyl-[acyl-carrier protein] <=> trans-2,3-Dehydroacyl-[acyl-carrier protein]. (3R)-3-Hydroxyacyl-[acyl-carrier protein] <=> trans-2,3-Dehydroacyl-[acyl-carrier protein] + H2O (R10208, EC 4.2.1.59). Catalysed by 3-hydroxyacyl-[acyl-carrier protein] dehydratase / trans-2-decenoyl-[acyl-carrier protein] isomerase: fabA.
* Hexadecanoyl-[acp] + Malonyl-[acyl-carrier protein] => 3-Oxostearoyl-[acp]. Hexadecanoyl-[acp] + Malonyl-[acyl-carrier protein] <=> 3-Oxostearoyl-[acp] + Acyl-carrier protein + CO2 (R07762, EC 2.3.1.41). Catalysed by 3-oxoacyl-[acyl-carrier-protein] synthase I: fabB.
* trans-Dec-2-enoyl-[acp] <=> cis-Dec-3-enoyl-[acp] (R07639, EC 5.3.3.14). Catalysed by 3-hydroxyacyl-[acyl-carrier protein] dehydratase / trans-2-decenoyl-[acyl-carrier protein] isomerase: fabA.
